Arginine and proline metabolism in an organism or community that the file does not name
Subsystem of bin_151 (hariszaf/microbetag), a genome-scale metabolic model of an organism or community that the file does not name. It holds 11 reactions and 13 genes.
The model file names no subsystems; reactions are grouped by the subsystem or pathway that their identifiers have in BiGG, VMH, KEGG or MetaCyc, so a group may be only a fragment of its pathway.

1. L-Arginine iminohydrolase (rxn00395_c0), EC 3.5.3.6
   L-Arginine + H2O -> Citrulline + NH3  (cytosol)
   Genes: bin_151.peg.182

2. N-acetyl-L-citrulline amidohydrolase (rxn15972_c0), EC 3.5.1.16
   N-Acetyl-L-citrulline + H2O <-> Acetate + Citrulline  (cytosol)
   Genes: bin_151.peg.2117 or bin_151.peg.322 or bin_151.peg.2016

3. N2-Acetyl-L-ornithine amidohydrolase (rxn00469_c0), EC 3.5.1.14, 3.5.1.16
   H2O + N-Acetylornithine <-> Acetate + Ornithine  (cytosol)
   Genes: bin_151.peg.2117 or bin_151.peg.322 or bin_151.peg.2016

4. Carbamoyl-phosphate:L-ornithine carbamoyltransferase (rxn01019_c0), EC 2.1.3.3
   Ornithine + Carbamoylphosphate -> Phosphate + H+ + Citrulline  (cytosol)
   Genes: bin_151.peg.1274 or bin_151.peg.183

5. N2-Acetyl-L-ornithine:2-oxoglutarate aminotransferase (rxn01637_c0), EC 2.6.1.11
   N-Acetylornithine + 2-Oxoglutarate <-> 2-Acetamido-5-oxopentanoate + L-Glutamate  (cytosol)
   Genes: bin_151.peg.747

6. Acetyl-CoA:L-glutamate N-acetyltransferase (rxn00192_c0), EC 2.3.1.1
   Acetyl-CoA + L-Glutamate -> N-Acetyl-L-glutamate + CoA + H+  (cytosol)
   Genes: bin_151.peg.2150 or bin_151.peg.567

7. ATP:N-acetyl-L-glutamate 5-phosphotransferase (rxn01917_c0), EC 2.7.2.8
   ATP + N-Acetyl-L-glutamate -> n-acetylglutamyl-phosphate + ADP  (cytosol)

8. N-acetyl-L-glutamate-5-semialdehyde:NADP+ 5-oxidoreductase (phosphrylating) (rxn02465_c0), EC 1.2.1.38
   NADPH + H+ + n-acetylglutamyl-phosphate -> NADP + Phosphate + 2-Acetamido-5-oxopentanoate  (cytosol)

9. L-Glutamate 5-semialdehyde:NAD+ oxidoreductase (rxn00183_c0), EC 1.2.1.88, 1.5.1.12
   L-Glutamate5-semialdehyde + H2O + NAD -> NADH + L-Glutamate + 2 H+  (cytosol)
   Genes: bin_151.peg.2340

10. Urea-1-carboxylate amidohydrolase (rxn00002_c0), EC 3.5.1.54
   Allophanate + H2O + 3 H+ -> 2 CO2 + 2 NH3  (cytosol)
   Genes: bin_151.peg.416 and (bin_151.peg.1144 or bin_151.peg.415)

11. L-glutamate 5-semialdehyde dehydratase (spontaneous) (rxn02374_c0)
   L-Glutamate5-semialdehyde -> H2O + H+ + 1-Pyrroline-5-carboxylate  (cytosol)